Path2Models BMID000000141147: Galactose metabolism
Organism: Mycoplasma haemofelis (strain Langford 1)
4 reactions and 1 gene.
The model assigns no subsystems; reactions are grouped by the KEGG pathway of their KEGG reaction, so a group may be only a fragment of its pathway. Arrows are two-way because the pipeline did not curate directions.

- H(+) + D-tagatose 1,6-bisphosphate + ADP <-> ATP + D-tagatofuranose 6-phosphate(2-) in the intracellular. ATP:D-tagatose-6-phosphate 1-phosphotransferase (EC 2.7.1.11, 2.7.1.144, 2.7.1.145, 2.7.1.56), encoded by HF1_14730.
- 2 H(+) + D-tagatose 1,6-bisphosphate + CDP <-> CTP(3-) + D-tagatofuranose 6-phosphate(2-) in the intracellular. CTP:D-Tagatose 6-phosphate 1-phosphotransferase (EC 2.7.1.11), encoded by HF1_14730.
- 2 H(+) + D-tagatose 1,6-bisphosphate + UDP <-> UTP (3-) + D-tagatofuranose 6-phosphate(2-) in the intracellular. UTP:D-Tagatose 6-phosphate 1-phosphotransferase (EC 2.7.1.11), encoded by HF1_14730.
- 2 H(+) + D-tagatose 1,6-bisphosphate + IDP <-> ITP(3-) + D-tagatofuranose 6-phosphate(2-) in the intracellular. ITP:D-Tagatose 6-phosphate 1-phosphotransferase (EC 2.7.1.11), encoded by HF1_14730.